1249651.3 (emmamglass/Bacterial_Pathogens_GENRE_Database): Riboflavin metabolism
Organism: Ehrlichia chaffeensis str. Heartland
9 reactions and 7 genes.
The model file names no subsystems; reactions are grouped by the subsystem or pathway that their identifiers have in BiGG, VMH, KEGG or MetaCyc, so a group may be only a fragment of its pathway.
Identifiers like ech:ECH_0134 are KEGG genes, often of other species, which seem to stand in for this genome's matching genes.

1. 3,4-Dihydroxy-2-butanone 4-phosphate synthase, EC 4.1.99.12
   D-Ribulose5-phosphate → Formate + 3-4-dihydroxy-2-butanone4-phosphate + H+  (cytosol)
   Genes: ech:ECH_0134

2. 5-amino-6-(D-ribitylamino)uracil butanedionetransferase, EC 2.5.1.78
   4--1-D-Ribitylamino-5-aminouracil + 3-4-dihydroxy-2-butanone4-phosphate → 2 H2O + Phosphate + H+ + 6-7-Dimethyl-8--1-D-ribityllumazine  (cytosol)
   Genes: ech:ECH_0783

3. 6,7-Dimethyl-8-(1-D-ribityl)lumazine:6,7-dimethyl-8-(1-D-ribityl), EC 2.5.1.9
   2 6-7-Dimethyl-8--1-D-ribityllumazine + H+ → 4--1-D-Ribitylamino-5-aminouracil + Riboflavin  (cytosol)
   Genes: ech:ECH_0239

4. ATP:riboflavin 5'-phosphotransferase, EC 2.7.1.26
   Riboflavin + ATP ⇌ ADP + FMN  (cytosol)
   Genes: ech:ECH_1061 or sbr:SY1_23010

5. ATP:FMN adenylyltransferase, EC 2.7.7.2
   ATP + FMN → PPi + FAD  (cytosol)
   Genes: ech:ECH_1061 or sbr:SY1_23010

6. GTP 7,8-8,9-dihydrolase (diphosphate-forming), EC 3.5.4.25
   3 H2O + GTP → 2,5-Diamino-6-(5'-phosphoribosylamino)-4-pyrimidineone + PPi + Formate + 3 H+  (cytosol)
   Genes: ech:ECH_0045

7. 2,5-Diamino-6-hydroxy-4-(5-phosphoribosylamino)-pyrimidine 2-aminohydrolase, EC 3.5.4.26
   H2O + H+ + 2,5-Diamino-6-(5'-phosphoribosylamino)-4-pyrimidineone → 5-Amino-6--5-phosphoribosylaminouracil + NH3  (cytosol)
   Genes: ech:ECH_0169

8. 5-Amino-6-(5-Phosphoribitylamino)Uracil:Nadp+ 1'-Oxidoreductase, EC 1.1.1.193
   5-Amino-6--5-phosphoribitylaminouracil + NADP ⇌ NADPH + H+ + 5-Amino-6--5-phosphoribosylaminouracil  (cytosol)
   Genes: ech:ECH_0169

9. 5-amino-6-(5-phosphoribitylamino)uracil phosphatase, EC 3.1.3.-, 3.1.3.104
   H2O + 5-Amino-6--5-phosphoribitylaminouracil → Phosphate + 4--1-D-Ribitylamino-5-aminouracil  (cytosol)

Genes: ech:ECH_0134, ech:ECH_1061, sbr:SY1_23010, ech:ECH_0045, ech:ECH_0239, ech:ECH_0783, ech:ECH_0169